One subsystem of Vculicisfloridensis (maureencarey/paradigm), a genome-scale metabolic model of an organism or community that the file does not name: 5 reactions and 3 genes.
The model file names no subsystems; reactions are grouped by the subsystem or pathway that their identifiers have in BiGG, VMH, KEGG or MetaCyc, so a group may be only a fragment of its pathway.

1. Folate reductase, EC 1.5.1.3
   Folate + NADPH -> 7,8-Dihydrofolate + NADP+  (cytosol)
   Genes: VCUG_01768-t26_1-p1

2. Methylenetetrahydrofolate dehydrogenase (NADP), EC 1.5.1.5
   5,10-Methylenetetrahydrofolate + NADP+ <-> 5,10-Methenyltetrahydrofolate + NADPH  (cytosol)

3. Tetrahydrofolate aminomethyltransferase, EC 2.1.2.10
   H2O + 5,10-Methenyltetrahydrofolate -> 5-Formyltetrahydrofolate + H+  (cytosol)
   Genes: VCUG_00329-t26_1-p1 or VCUG_01481-t26_1-p1

4. Methenyltetrahydrofolate cyclohydrolase, EC 3.5.4.9
   H2O + 5,10-Methenyltetrahydrofolate <-> 10-Formyltetrahydrofolate + H+  (cytosol)

5. Formate-tetrahydrofolate ligase, EC 6.3.4.3
   ATP + Formate + 5,6,7,8-Tetrahydrofolate -> 10-Formyltetrahydrofolate + ADP + Phosphate  (cytosol)

Genes: VCUG_00329-t26_1-p1, VCUG_01481-t26_1-p1, VCUG_01768-t26_1-p1

Subsystem: Folate Metabolism